A KEGG organism pathway
Organism: Shewanella sediminis (Prokaryotes > Bacteria > other Gammaproteobacteria > Shewanella) (part 1 of 2)
Genes are placed on KEGG's reference pathway by orthology. The organism may not use every step.

[Reaction sequence 1]
(1) beta-D-Glucose 6-phosphate <=> D-Glucono-1,5-lactone 6-phosphate. beta-D-Glucose 6-phosphate + NADP+ <=> D-Glucono-1,5-lactone 6-phosphate + NADPH + H+ (R02736, EC 1.1.1.363, 1.1.1.49). Catalysed by glucose-6-phosphate 1-dehydrogenase: Ssed_2070. Alternatively: beta-D-Glucose 6-phosphate + NAD+ <=> D-Glucono-1,5-lactone 6-phosphate + NADH + H+ (R10907, EC 1.1.1.363). Catalysed by glucose-6-phosphate 1-dehydrogenase: Ssed_2070.
(2) D-Glucono-1,5-lactone 6-phosphate <=> 6-Phospho-D-gluconate. D-Glucono-1,5-lactone 6-phosphate + H2O <=> 6-Phospho-D-gluconate (R02035, EC 3.1.1.31). Catalysed by 6-phosphogluconolactonase: Ssed_2071.
(3) 6-Phospho-D-gluconate <=> D-Ribulose 5-phosphate. 6-Phospho-D-gluconate + NADP+ <=> D-Ribulose 5-phosphate + CO2 + NADPH + H+ (R01528, EC 1.1.1.44). Catalysed by 6-phosphogluconate dehydrogenase: Ssed_1461. Alternatively: 6-Phospho-D-gluconate + NAD+ <=> D-Ribulose 5-phosphate + CO2 + NADH + H+ (R10221, EC 1.1.1.343). Catalysed by 6-phosphogluconate dehydrogenase: Ssed_1461.
(4) D-Ribulose 5-phosphate <=> D-Xylulose 5-phosphate (R01529, EC 5.1.3.1). Catalysed by ribulose-phosphate 3-epimerase: Ssed_4259.
(5) From the product of step 3: D-Ribulose 5-phosphate <=> D-Ribose 5-phosphate. D-Ribose 5-phosphate <=> D-Ribulose 5-phosphate (R01056, EC 5.3.1.6). Catalysed by ribose 5-phosphate isomerase A: Ssed_0898.
(6) D-Ribose 5-phosphate + D-Xylulose 5-phosphate <=> Sedoheptulose 7-phosphate + D-Glyceraldehyde 3-phosphate. Sedoheptulose 7-phosphate + D-Glyceraldehyde 3-phosphate <=> D-Ribose 5-phosphate + D-Xylulose 5-phosphate (R01641, EC 2.2.1.1). Catalysed by transketolase: Ssed_0874.
(7) Sedoheptulose 7-phosphate + D-Glyceraldehyde 3-phosphate <=> D-Erythrose 4-phosphate + D-Fructose 6-phosphate (R08575, EC 2.2.1.2). Catalysed by transaldolase: Ssed_1185.
(8) D-Erythrose 4-phosphate + D-Xylulose 5-phosphate <=> D-Fructose 6-phosphate + D-Glyceraldehyde 3-phosphate. D-Fructose 6-phosphate + D-Glyceraldehyde 3-phosphate <=> D-Erythrose 4-phosphate + D-Xylulose 5-phosphate (R01067, EC 2.2.1.1). Catalysed by transketolase: Ssed_0874.
(9) D-Fructose 6-phosphate <=> alpha-D-Glucose 6-phosphate. alpha-D-Glucose 6-phosphate <=> D-Fructose 6-phosphate (R13199, EC 5.3.1.9). Catalysed by glucose-6-phosphate isomerase: Ssed_1184.
(10) alpha-D-Glucose 6-phosphate <=> beta-D-Glucose 6-phosphate (R02739, EC 5.1.3.15, 5.3.1.9). Catalysed by glucose-6-phosphate 1-epimerase: Ssed_2697; glucose-6-phosphate isomerase: Ssed_1184.

[Reaction sequence 2]
(1) Oxaloacetate + Propanoyl-CoA <=> 2-Methylcitrate. 2-Methylcitrate + CoA <=> Propanoyl-CoA + Oxaloacetate + H2O (R00931, EC 2.3.3.5). Catalysed by 2-methylcitrate synthase: Ssed_2112.
(2) 2-Methylcitrate <=> 2-Methyl-trans-aconitate. 2-Methylcitrate <=> 2-Methyl-trans-aconitate + H2O (R11263, EC 4.2.1.117). Catalysed by 2-methylcitrate dehydratase (2-methyl-trans-aconitate forming): Ssed_2113.
(3) 2-Methyl-trans-aconitate <=> (Z)-But-2-ene-1,2,3-tricarboxylate (R11264, EC 5.3.3.-). Catalysed by 2-methylaconitate isomerase: Ssed_2114.
(4) (Z)-But-2-ene-1,2,3-tricarboxylate <=> (2S,3R)-3-Hydroxybutane-1,2,3-tricarboxylate. (2S,3R)-3-Hydroxybutane-1,2,3-tricarboxylate <=> (Z)-But-2-ene-1,2,3-tricarboxylate + H2O (R04425, EC 4.2.1.99). Catalysed by aconitate hydratase 2 / 2-methylisocitrate dehydratase: Ssed_0438.
(5) (2S,3R)-3-Hydroxybutane-1,2,3-tricarboxylate <=> Succinate. (2S,3R)-3-Hydroxybutane-1,2,3-tricarboxylate <=> Pyruvate + Succinate (R00409, EC 4.1.3.30). Catalysed by isocitrate/methylisocitrate lyase: Ssed_1415, Ssed_2353; methylisocitrate lyase: Ssed_2111.
(6) Succinate <=> Fumarate. Quinone + Succinate <=> Hydroquinone + Fumarate (R02164, EC 1.3.5.1). Catalysed by succinate dehydrogenase flavoprotein subunit: Ssed_4114; succinate dehydrogenase flavoprotein subunit: Ssed_2816; succinate dehydrogenase iron-sulfur subunit: Ssed_2815; succinate dehydrogenase cytochrome b subunit: Ssed_2818; succinate dehydrogenase membrane anchor subunit: Ssed_2817; succinate dehydrogenase iron-sulfur subunit: Ssed_4113; succinate dehydrogenase subunit C: Ssed_4115, Ssed_4116.
(7) Fumarate <=> (S)-Malate. (S)-Malate <=> Fumarate + H2O (R01082, EC 4.2.1.2). Catalysed by fumarate hydratase, class I: Ssed_2358; fumarate hydratase, class II: Ssed_0703.
(8) (S)-Malate <=> Oxaloacetate. (S)-Malate + NAD+ <=> Oxaloacetate + NADH + H+ (R00342, EC 1.1.1.37). Catalysed by malate dehydrogenase: Ssed_0952.

[Reaction sequence 3]
(1) beta-D-Glucose 6-phosphate <=> D-Glucono-1,5-lactone 6-phosphate. Reaction R02736 (Ssed_2070), as in step 1 of reaction sequence 1.
(2) D-Glucono-1,5-lactone 6-phosphate <=> 6-Phospho-D-gluconate. Reaction R02035 (Ssed_2071), as in step 2 of reaction sequence 1.
(3) 6-Phospho-D-gluconate <=> 2-Dehydro-3-deoxy-6-phospho-D-gluconate. 6-Phospho-D-gluconate <=> 2-Dehydro-3-deoxy-6-phospho-D-gluconate + H2O (R02036, EC 4.2.1.12). Catalysed by phosphogluconate dehydratase: Ssed_2072.
(4) 2-Dehydro-3-deoxy-6-phospho-D-gluconate <=> D-Glyceraldehyde 3-phosphate + Pyruvate (R05605, EC 4.1.2.14). Catalysed by 2-dehydro-3-deoxyphosphogluconate aldolase / (4S)-4-hydroxy-2-oxoglutarate aldolase: Ssed_2073.

[Reaction sequence 4]
(1) Sulfate <=> Adenylyl sulfate. ATP + Sulfate <=> Diphosphate + Adenylyl sulfate (R00529, EC 2.7.7.4). Catalysed by sulfate adenylyltransferase subunit 1: Ssed_2960, Ssed_2987; sulfate adenylyltransferase subunit 2: Ssed_2961, Ssed_2988.
(2) Adenylyl sulfate <=> 3'-Phosphoadenylyl sulfate. ATP + Adenylyl sulfate <=> ADP + 3'-Phosphoadenylyl sulfate (R00509, EC 2.7.1.25). Catalysed by adenylylsulfate kinase: Ssed_2957, Ssed_2985.
(3) 3'-Phosphoadenylyl sulfate <=> Sulfite. Thioredoxin + 3'-Phosphoadenylyl sulfate <=> Thioredoxin disulfide + Sulfite + Adenosine 3',5'-bisphosphate (R02021, EC 1.8.4.8). Catalysed by phosphoadenosine phosphosulfate reductase: Ssed_3805.
(4) Sulfite <=> Hydrogen sulfide. Hydrogen sulfide + 3 NADP+ + 3 H2O <=> Sulfite + 3 NADPH + 3 H+ (R00858, EC 1.8.1.2). Catalysed by sulfite reductase (NADPH) flavoprotein alpha-component: Ssed_3767, Ssed_3807; sulfite reductase (NADPH) hemoprotein beta-component: Ssed_3806.

[Reaction sequence 5]
(1) Nitrate => Nitrite. Nitrite + Acceptor + H2O <=> Nitrate + Reduced acceptor (R00798, EC 1.7.99.-). Catalysed by nitrate reductase / nitrite oxidoreductase, alpha subunit: Ssed_1954; nitrate reductase / nitrite oxidoreductase, beta subunit: Ssed_1955; nitrate reductase gamma subunit: Ssed_1957; nitrate reductase (cytochrome): Ssed_1913, Ssed_3957; nitrate reductase (cytochrome), electron transfer subunit: Ssed_1914, Ssed_3960. Alternatively: Nitrate + Hydroquinone <=> Nitrite + Quinone + H2O (R09497, EC 1.7.5.1). Catalysed by nitrate reductase / nitrite oxidoreductase, alpha subunit: Ssed_1954; nitrate reductase / nitrite oxidoreductase, beta subunit: Ssed_1955; nitrate reductase gamma subunit: Ssed_1957. Alternatively: 2 Ferrocytochrome + Nitrate <=> 2 Ferricytochrome + Nitrite + H2O (R03071, EC 1.9.6.1). Catalysed by nitrate reductase (cytochrome): Ssed_1913, Ssed_3957.
(2) Nitrite <=> Ammonia. Ammonia + 3 NAD+ + 2 H2O <=> Nitrite + 3 NADH + 3 H+ (R00787, EC 1.7.1.15). Catalysed by nitrite reductase (NADH) large subunit: Ssed_2765; nitrite reductase (NADH) small subunit: Ssed_2764. Alternatively: Ammonia + 2 H2O + 6 Ferricytochrome c <=> Nitrite + 6 Ferrocytochrome c + 6 H+ (R05712, EC 1.7.2.2). Catalysed by nitrite reductase (cytochrome c-552): Nitrite reductase (cytochrome (Ssed_0688), Nitrite reductase (cytochrome (Ssed_0931), Nitrite reductase (cytochrome (Ssed_3653), Nitrite reductase (cytochrome (Ssed_3744).

[Reaction sequence 6]
(1) Acetyl-CoA <=> Acetyl phosphate. Acetyl-CoA + Orthophosphate <=> CoA + Acetyl phosphate (R00230, EC 2.3.1.8). Catalysed by phosphate acetyltransferase: Ssed_1704, Ssed_3540.
(2) Acetyl phosphate <=> Acetate. ATP + Acetate <=> ADP + Acetyl phosphate (R00315, EC 2.7.2.1). Catalysed by acetate kinase: Ssed_1705, Ssed_3539.

[Reaction sequence 7 (genes listed for only part of it)]
(1) Acetyl-CoA <=> Pyruvate. 2 Reduced ferredoxin + Acetyl-CoA + CO2 + 2 H+ <=> 2 Oxidized ferredoxin + Pyruvate + CoA (R01196, EC 1.2.7.1, 1.2.7.11). Catalysed by 2-oxoglutarate/2-oxoacid ferredoxin oxidoreductase subunit alpha: Ssed_1068; 2-oxoglutarate/2-oxoacid ferredoxin oxidoreductase subunit beta: Ssed_1069; pyruvate-ferredoxin/flavodoxin oxidoreductase: Ssed_2273. Alternatively: Pyruvate + CoA + Oxidized flavodoxin <=> Acetyl-CoA + CO2 + Reduced flavodoxin (R10866, EC 1.2.8.1). Catalysed by pyruvate-ferredoxin/flavodoxin oxidoreductase: Ssed_2273.
(2) Pyruvate <=> Phosphoenolpyruvate. ATP + Pyruvate + H2O <=> AMP + Phosphoenolpyruvate + Orthophosphate (R00199, EC 2.7.9.2). Catalysed by pyruvate, water dikinase: Ssed_1871.
(3) Phosphoenolpyruvate <=> Oxaloacetate. Orthophosphate + Oxaloacetate <=> H2O + Phosphoenolpyruvate + CO2 (R00345, EC 4.1.1.31). Catalysed by phosphoenolpyruvate carboxylase: Ssed_4278.
(4) Oxaloacetate <=> (S)-Malate. Reaction R00342 (Ssed_0952), as in step 8 of reaction sequence 2.
(5) (S)-Malate <=> Fumarate. Reaction R01082 (Ssed_2358, Ssed_0703), as in step 7 of reaction sequence 2.
(6) Fumarate <=> Succinate. Reaction R02164 (Ssed_4114, Ssed_2816, Ssed_2815, Ssed_2818, Ssed_2817, Ssed_4113, Ssed_4115, Ssed_4116), as in step 6 of reaction sequence 2.
(7) Succinate <=> Succinyl-CoA. ATP + Succinate + CoA <=> ADP + Orthophosphate + Succinyl-CoA (R00405, EC 6.2.1.5). Catalysed by succinyl-CoA synthetase alpha subunit: Ssed_2811; succinyl-CoA synthetase beta subunit: Ssed_2812.
(8) Succinyl-CoA <=> 2-Oxoglutarate. 2 Reduced ferredoxin + Succinyl-CoA + CO2 + 2 H+ <=> 2 Oxidized ferredoxin + 2-Oxoglutarate + CoA (R01197, EC 1.2.7.11, 1.2.7.3). Catalysed by 2-oxoglutarate/2-oxoacid ferredoxin oxidoreductase subunit alpha: Ssed_1068; 2-oxoglutarate/2-oxoacid ferredoxin oxidoreductase subunit beta: Ssed_1069.
(9) 2-Oxoglutarate <=> Isocitrate. Isocitrate + NADP+ <=> 2-Oxoglutarate + CO2 + NADPH + H+ (R00267, EC 1.1.1.42). Catalysed by isocitrate dehydrogenase: Ssed_1883.
(10) Isocitrate <=> cis-Aconitate. Isocitrate <=> cis-Aconitate + H2O (R01900, EC 4.2.1.3). Catalysed by aconitate hydratase 2 / 2-methylisocitrate dehydratase: Ssed_0438.
(11) cis-Aconitate <=> Citrate. Citrate <=> cis-Aconitate + H2O (R01325, EC 4.2.1.3). Catalysed by aconitate hydratase 2 / 2-methylisocitrate dehydratase: Ssed_0438.
(12) Citrate <=> (3S)-Citryl-CoA. Reaction R01322. No gene is listed for this step.
(13) (3S)-Citryl-CoA <=> Oxaloacetate + Acetyl-CoA. Reaction R00354. No gene is listed for this step.

[Reaction sequence 8 (genes listed for only part of it)]
(1) CO2 + D-Ribulose 1,5-bisphosphate <=> 3-Phospho-D-glycerate. Reaction R00024. No gene is listed for this step.
(2) 3-Phospho-D-glycerate <=> 3-Phospho-D-glyceroyl phosphate. ATP + 3-Phospho-D-glycerate <=> ADP + 3-Phospho-D-glyceroyl phosphate (R01512, EC 2.7.2.3). Catalysed by phosphoglycerate kinase: Ssed_0876.
(3) 3-Phospho-D-glyceroyl phosphate <=> D-Glyceraldehyde 3-phosphate. D-Glyceraldehyde 3-phosphate + Orthophosphate + NAD+ <=> 3-Phospho-D-glyceroyl phosphate + NADH + H+ (R01061, EC 1.2.1.12). Catalysed by glyceraldehyde 3-phosphate dehydrogenase (phosphorylating): Ssed_2226, Ssed_2228.
(4) D-Glyceraldehyde 3-phosphate <=> Glycerone phosphate (R01015, EC 5.3.1.1). Catalysed by triosephosphate isomerase (TIM): Ssed_3393.
(5) D-Glyceraldehyde 3-phosphate + Glycerone phosphate <=> D-Fructose 1,6-bisphosphate. D-Fructose 1,6-bisphosphate <=> Glycerone phosphate + D-Glyceraldehyde 3-phosphate (R01068, EC 4.1.2.13). Catalysed by fructose-bisphosphate aldolase, class II: Ssed_0877.
(6) D-Fructose 1,6-bisphosphate <=> D-Fructose 6-phosphate. D-Fructose 1,6-bisphosphate + H2O <=> D-Fructose 6-phosphate + Orthophosphate (R00762, EC 3.1.3.11). Catalysed by fructose-1,6-bisphosphatase I: Ssed_0813.
(7) D-Fructose 6-phosphate + D-Glyceraldehyde 3-phosphate <=> D-Erythrose 4-phosphate + D-Xylulose 5-phosphate. Reaction R01067 (Ssed_0874), as in step 8 of reaction sequence 1.
(8) D-Erythrose 4-phosphate + Glycerone phosphate <=> Sedoheptulose 1,7-bisphosphate. Sedoheptulose 1,7-bisphosphate <=> Glycerone phosphate + D-Erythrose 4-phosphate (R01829, EC 4.1.2.13). Catalysed by fructose-bisphosphate aldolase, class II: Ssed_0877.
(9) From the product of step 7: D-Erythrose 4-phosphate + D-Fructose 6-phosphate <=> Sedoheptulose 7-phosphate + D-Glyceraldehyde 3-phosphate. Reaction R08575 (Ssed_1185), as in step 7 of reaction sequence 1.
(10) From the product of step 8: Sedoheptulose 1,7-bisphosphate <=> Sedoheptulose 7-phosphate. Reaction R01845. No gene is listed for this step.
(11) Sedoheptulose 7-phosphate + D-Glyceraldehyde 3-phosphate <=> D-Ribose 5-phosphate + D-Xylulose 5-phosphate. Reaction R01641 (Ssed_0874), as in step 6 of reaction sequence 1.
(12) D-Ribose 5-phosphate <=> D-Ribulose 5-phosphate. Reaction R01056 (Ssed_0898), as in step 5 of reaction sequence 1.
(13) From the product of step 11: D-Xylulose 5-phosphate <=> D-Ribulose 5-phosphate. Reaction R01529 (Ssed_4259), as in step 4 of reaction sequence 1.
(14) D-Ribulose 5-phosphate <=> D-Ribulose 1,5-bisphosphate. ATP + D-Ribulose 5-phosphate <=> ADP + D-Ribulose 1,5-bisphosphate (R01523, EC 2.7.1.19). Catalysed by phosphoribulokinase: Ssed_3867.

[Reaction sequence 9 (genes listed for only part of it)]
(1) Glycine <=> L-Serine. 5,10-Methylenetetrahydrofolate + Glycine + H2O <=> Tetrahydrofolate + L-Serine (R00945, EC 2.1.2.1). Catalysed by glycine hydroxymethyltransferase: Ssed_1271.
(2) L-Serine <=> Hydroxypyruvate. L-Serine + Glyoxylate <=> Hydroxypyruvate + Glycine (R00588, EC 2.6.1.45). Catalysed by alanine-glyoxylate transaminase / serine-glyoxylate transaminase / serine-pyruvate transaminase: Ssed_4160.
(3) Hydroxypyruvate <=> D-Glycerate. D-Glycerate + NAD+ <=> Hydroxypyruvate + NADH + H+ (R01388, EC 1.1.1.29). Catalysed by glycerate dehydrogenase: Ssed_0972.
(4) D-Glycerate <=> 2-Phospho-D-glycerate. D-Glycerate + ATP <=> 2-Phospho-D-glycerate + ADP (R08572, EC 2.7.1.165). Catalysed by glycerate 2-kinase: Ssed_2779.
(5) 2-Phospho-D-glycerate <=> Phosphoenolpyruvate. 2-Phospho-D-glycerate <=> Phosphoenolpyruvate + H2O (R00658, EC 4.2.1.11). Catalysed by enolase 1/2/3: Ssed_1290.
(6) Phosphoenolpyruvate <=> Oxaloacetate. Reaction R00345 (Ssed_4278), as in step 3 of reaction sequence 7.
(7) Oxaloacetate <=> (S)-Malate. Reaction R00342 (Ssed_0952), as in step 8 of reaction sequence 2.
(8) (S)-Malate <=> L-Malyl-CoA. Reaction R01256. No gene is listed for this step.
(9) L-Malyl-CoA <=> Glyoxylate. Reaction R00473. No gene is listed for this step.
(10) Glyoxylate <=> Glycine. Reaction R00588 (Ssed_4160), as in step 2 of reaction sequence 9.

[Further reactions]
Acetyl-CoA <=> Malonyl-CoA. ATP + Acetyl-CoA + HCO3- <=> ADP + Orthophosphate + Malonyl-CoA (R00742, EC 6.4.1.2). Catalysed by acetyl-CoA carboxylase, biotin carboxylase subunit: Ssed_4090; acetyl-CoA carboxylase biotin carboxyl carrier protein: Ssed_4089.
3-Hydroxypropionyl-CoA <=> Propenoyl-CoA. 3-Hydroxypropionyl-CoA <=> Propenoyl-CoA + H2O (R03045, EC 4.2.1.17). Catalysed by 3-hydroxyacyl-CoA dehydrogenase / enoyl-CoA hydratase / 3-hydroxybutyryl-CoA epimerase: Ssed_1629; 3-hydroxyacyl-CoA dehydrogenase / enoyl-CoA hydratase / 3-hydroxybutyryl-CoA epimerase / enoyl-CoA isomerase: Ssed_0023.
Propenoyl-CoA <=> Propanoyl-CoA. Propanoyl-CoA + NADP+ <=> Propenoyl-CoA + NADPH + H+ (R00919, EC 1.3.1.-). Catalysed by acrylyl-CoA reductase (NADPH): Ssed_0271.
Crotonoyl-CoA <=> (S)-3-Hydroxybutanoyl-CoA. (S)-3-Hydroxybutanoyl-CoA <=> Crotonoyl-CoA + H2O (R03026, EC 4.2.1.17). Catalysed by 3-hydroxyacyl-CoA dehydrogenase / enoyl-CoA hydratase / 3-hydroxybutyryl-CoA epimerase: Ssed_1629; 3-hydroxyacyl-CoA dehydrogenase / enoyl-CoA hydratase / 3-hydroxybutyryl-CoA epimerase / enoyl-CoA isomerase: Ssed_0023.
(S)-3-Hydroxybutanoyl-CoA <=> Acetoacetyl-CoA. (S)-3-Hydroxybutanoyl-CoA + NAD+ <=> Acetoacetyl-CoA + NADH + H+ (R01975, EC 1.1.1.35). Catalysed by 3-hydroxyacyl-CoA dehydrogenase / enoyl-CoA hydratase / 3-hydroxybutyryl-CoA epimerase: Ssed_1629; 3-hydroxyacyl-CoA dehydrogenase / enoyl-CoA hydratase / 3-hydroxybutyryl-CoA epimerase / enoyl-CoA isomerase: Ssed_0023.
Acetoacetyl-CoA <=> Acetyl-CoA. 2 Acetyl-CoA <=> CoA + Acetoacetyl-CoA (R00238, EC 2.3.1.16, 2.3.1.9). Catalysed by acetyl-CoA C-acetyltransferase: Ssed_1473, Ssed_3533; acetyl-CoA acyltransferase: Ssed_0022, Ssed_1628.
Acetaldehyde <=> Acetyl-CoA. Acetaldehyde + CoA + NAD+ <=> Acetyl-CoA + NADH + H+ (R00228, EC 1.2.1.10). Catalysed by acetaldehyde dehydrogenase / alcohol dehydrogenase: Ssed_2349.
(R)-3-Hydroxybutanoyl-CoA <=> Crotonoyl-CoA. (R)-3-Hydroxybutanoyl-CoA <=> Crotonoyl-CoA + H2O (R03027, EC 4.2.1.55). Catalysed by 3-hydroxybutyryl-CoA dehydratase: Ssed_3537.
Oxaloacetate + Acetyl-CoA <=> Citrate. Citrate + CoA <=> Acetyl-CoA + H2O + Oxaloacetate (R00351, EC 2.3.3.1, 2.3.3.5). Catalysed by citrate synthase: Ssed_2819; 2-methylcitrate synthase: Ssed_2112.
Isocitrate <=> Oxalosuccinate. Isocitrate + NADP+ <=> Oxalosuccinate + NADPH + H+ (R01899, EC 1.1.1.42). Catalysed by isocitrate dehydrogenase: Ssed_1883.
Oxalosuccinate <=> 2-Oxoglutarate. Oxalosuccinate <=> 2-Oxoglutarate + CO2 (R00268, EC 1.1.1.42). Catalysed by isocitrate dehydrogenase: Ssed_1883.
2-Oxoglutarate <=> L-Glutamate. L-Glutamate + NADP+ + H2O <=> 2-Oxoglutarate + Ammonia + NADPH + H+ (R00248, EC 1.4.1.13). Catalysed by glutamate synthase (NADPH) large chain: Ssed_1126; glutamate synthase (NADPH) small chain: Ssed_1125.
5-Aminopentanoate <=> 5-Oxopentanoate. 5-Aminopentanoate + 2-Oxoglutarate <=> 5-Oxopentanoate + L-Glutamate (R02274, EC 2.6.1.48). Catalysed by 4-aminobutyrate aminotransferase / (S)-3-amino-2-methylpropionate transaminase / 5-aminovalerate transaminase: Ssed_3928.
5-Oxopentanoate <=> Glutarate. 5-Oxopentanoate + NAD+ + H2O <=> Glutarate + NADH + H+ (R02401, EC 1.2.1.20). Catalysed by succinate-semialdehyde dehydrogenase / glutarate-semialdehyde dehydrogenase: Ssed_3929.
Glutaryl-CoA <=> Crotonoyl-CoA. Glutaryl-CoA + Electron-transferring flavoprotein <=> Crotonoyl-CoA + Reduced electron-transferring flavoprotein + CO2 (R02488, EC 1.3.8.6). Catalysed by glutaryl-CoA dehydrogenase: Ssed_0984.
L-Lysine <=> D-Lysine (R00460, EC 5.1.1.10). Catalysed by amino-acid racemase: Ssed_2728.
5-Carboxy-2-pentenoyl-CoA <=> (3S)-3-Hydroxyadipyl-CoA. 5-Carboxy-2-pentenoyl-CoA + H2O <=> (3S)-3-Hydroxyadipyl-CoA (R06942, EC 4.2.1.17). Catalysed by 3-hydroxyacyl-CoA dehydrogenase / enoyl-CoA hydratase / 3-hydroxybutyryl-CoA epimerase: Ssed_1629; 3-hydroxyacyl-CoA dehydrogenase / enoyl-CoA hydratase / 3-hydroxybutyryl-CoA epimerase / enoyl-CoA isomerase: Ssed_0023.
(3S)-3-Hydroxyadipyl-CoA <=> 3-Oxoadipyl-CoA. (3S)-3-Hydroxyadipyl-CoA + NAD+ <=> 3-Oxoadipyl-CoA + NADH + H+ (R06941, EC 1.1.1.35). Catalysed by 3-hydroxyacyl-CoA dehydrogenase / enoyl-CoA hydratase / 3-hydroxybutyryl-CoA epimerase: Ssed_1629; 3-hydroxyacyl-CoA dehydrogenase / enoyl-CoA hydratase / 3-hydroxybutyryl-CoA epimerase / enoyl-CoA isomerase: Ssed_0023.
3-Oxoadipyl-CoA <=> Succinyl-CoA. Succinyl-CoA + Acetyl-CoA <=> CoA + 3-Oxoadipyl-CoA (R00829, EC 2.3.1.16, 2.3.1.174). Catalysed by acetyl-CoA acyltransferase: Ssed_0022, Ssed_1628; 3-oxoadipyl-CoA thiolase: Ssed_3707.
Acetate <=> Acetyl-CoA. ATP + Acetate + CoA <=> AMP + Diphosphate + Acetyl-CoA (R00235, EC 6.2.1.1). Catalysed by acetyl-CoA synthetase: Ssed_1863, Ssed_2174.
Formate + Tetrahydrofolate <=> 10-Formyltetrahydrofolate. Tetrahydrofolate + Formate + ATP <=> ADP + Orthophosphate + 10-Formyltetrahydrofolate (R00943, EC 6.3.4.3). Catalysed by formate--tetrahydrofolate ligase: Ssed_0612.
10-Formyltetrahydrofolate <=> 5,10-Methenyltetrahydrofolate. 5,10-Methenyltetrahydrofolate + H2O <=> 10-Formyltetrahydrofolate + H+ (R01655, EC 3.5.4.9). Catalysed by methylenetetrahydrofolate dehydrogenase (NADP+) / methenyltetrahydrofolate cyclohydrolase: Ssed_1539.
5,10-Methenyltetrahydrofolate <=> 5,10-Methylenetetrahydrofolate. 5,10-Methylenetetrahydrofolate + NADP+ <=> 5,10-Methenyltetrahydrofolate + NADPH (R01220, EC 1.5.1.5). Catalysed by methylenetetrahydrofolate dehydrogenase (NADP+) / methenyltetrahydrofolate cyclohydrolase: Ssed_1539.
5,10-Methylenetetrahydrofolate <=> 5-Methyltetrahydrofolate. 5-Methyltetrahydrofolate + NAD+ <=> 5,10-Methylenetetrahydrofolate + NADH + H+ (R07168, EC 1.5.1.54). Catalysed by methylenetetrahydrofolate reductase (NADH): Ssed_4039.
(2R)-3-Sulfolactate <=> 3-Sulfopyruvate. (2R)-3-Sulfolactate + NAD+ <=> 3-Sulfopyruvate + NADH + H+ (R07136, EC 1.1.1.37). Catalysed by malate dehydrogenase: Ssed_0952.
L-Aspartate <=> 4-Phospho-L-aspartate. ATP + L-Aspartate <=> ADP + 4-Phospho-L-aspartate (R00480, EC 2.7.2.4). Catalysed by aspartate kinase: Ssed_0817; bifunctional aspartokinase / homoserine dehydrogenase 1: Ssed_1175; bifunctional aspartokinase / homoserine dehydrogenase 2: Ssed_4040.
4-Phospho-L-aspartate <=> L-Aspartate 4-semialdehyde. L-Aspartate 4-semialdehyde + Orthophosphate + NADP+ <=> 4-Phospho-L-aspartate + NADPH + H+ (R02291, EC 1.2.1.11). Catalysed by aspartate-semialdehyde dehydrogenase: Ssed_1650.
5-Carboxymethyl-2-hydroxymuconate <=> 5-Carboxy-2-oxohept-3-enedioate (R04379, EC 5.3.3.10). Catalysed by 5-carboxymethyl-2-hydroxymuconate isomerase: Ssed_1837.
3-Oxopropanoate <=> Acetyl-CoA. 3-Oxopropanoate + CoA + NAD+ <=> Acetyl-CoA + CO2 + NADH + H+ (R00705, EC 1.2.1.18, 1.2.1.27). Catalysed by malonate-semialdehyde dehydrogenase (acetylating) / methylmalonate-semialdehyde dehydrogenase: Ssed_1043, Ssed_1474.
3-Oxopropanoate <=> Acetyl-CoA. 3-Oxopropanoate + CoA + NADP+ <=> Acetyl-CoA + CO2 + NADPH + H+ (R00706, EC 1.2.1.18). Catalysed by malonate-semialdehyde dehydrogenase (acetylating) / methylmalonate-semialdehyde dehydrogenase: Ssed_1043, Ssed_1474.
Oxaloacetate <=> Phosphoenolpyruvate. ATP + Oxaloacetate <=> ADP + Phosphoenolpyruvate + CO2 (R00341, EC 4.1.1.49). Catalysed by phosphoenolpyruvate carboxykinase (ATP): Ssed_4362.
(S)-Malate <=> Pyruvate + CO2. (S)-Malate + NADP+ <=> Pyruvate + CO2 + NADPH + H+ (R00216, EC 1.1.1.40). Catalysed by malate dehydrogenase (oxaloacetate-decarboxylating)(NADP+): Ssed_0538.
3-(Methylthio)propanoyl-CoA <=> 3-(Methylthio)acryloyl-CoA. 3-(Methylthio)propanoyl-CoA + Acceptor <=> 3-(Methylthio)acryloyl-CoA + Reduced acceptor (R11130, EC 1.3.99.41). Catalysed by 3-(methylsulfanyl)propanoyl-CoA dehydrogenase: Ssed_2292, Ssed_2696.
Hydroxylamine <=> Nitrite. Hydroxylamine + H2O + 4 Ferricytochrome c <=> Nitrite + 4 Ferrocytochrome c + 5 H+ (R10164, EC 1.7.2.6). Catalysed by hydroxylamine dehydrogenase: Ssed_3758, Ssed_4366.
Hydrogen sulfide <=> Sulfur. Hydrogen sulfide + 2 Ferricytochrome c <=> Sulfur + 2 Ferrocytochrome c + 2 H+ (R09499, EC 1.8.2.3). Catalysed by cytochrome subunit of sulfide dehydrogenase: Ssed_1946.
Nitric oxide <=> Nitrous oxide. 2 Nitric oxide + 2 Ferrocytochrome c + 2 H+ <=> Nitrous oxide + 2 Ferricytochrome c + H2O (R00294, EC 1.7.2.5). Catalysed by nitric oxide reductase subunit B: Ssed_3822.
Acetaldehyde <=> Acetate. Acetaldehyde + NADP+ + H2O <=> Acetate + NADPH + H+ (R00711, EC 1.2.1.-). Catalysed by aldehyde dehydrogenase: Ssed_0269.
Glycolate <=> Glyoxylate. Glycolate + NAD+ <=> Glyoxylate + NADH + H+ (R00717, EC 1.1.1.29). Catalysed by glycerate dehydrogenase: Ssed_0972.
Succinate <=> Fumarate. Succinate + 2 Ferricytochrome c <=> Fumarate + 2 Ferrocytochrome c (R13137, EC 1.3.2.4). Catalysed by fumarate reductase (cytochrome): Ssed_3877.
Fumarate + Acetoacetate <=> 4-Fumarylacetoacetate. Acetoacetate + Fumarate <=> 4-Fumarylacetoacetate + H2O (R01364, EC 3.7.1.2). Catalysed by fumarylacetoacetate (FAA) hydrolase: Ssed_2927.
(S)-Malate <=> Glyoxylate. (S)-Malate + CoA <=> Acetyl-CoA + H2O + Glyoxylate (R00472, EC 2.3.3.9). Catalysed by malate synthase: Ssed_1414, Ssed_2351.
Pyruvate <=> Phosphoenolpyruvate. ATP + Pyruvate <=> ADP + Phosphoenolpyruvate (R00200, EC 2.7.1.40). Catalysed by pyruvate kinase: Ssed_2068.
Pyruvate <=> Acetyl-CoA. Pyruvate + CoA + NAD+ <=> Acetyl-CoA + CO2 + NADH + H+ (R00209, EC 1.2.1.104). Catalysed by pyruvate dehydrogenase E1 component subunit alpha: Ssed_2175; pyruvate dehydrogenase E1 component subunit beta: Ssed_2176; pyruvate dehydrogenase E1 component: Ssed_0431; dihydrolipoyl dehydrogenase: Ssed_0433; pyruvate dehydrogenase E2 component (dihydrolipoyllysine-residue acetyltransferase): Ssed_0432, Ssed_2177.
Pyruvate <=> Acetyl-CoA. Acetyl-CoA + Formate <=> CoA + Pyruvate (R00212, EC 2.3.1.54). Catalysed by formate C-acetyltransferase: Ssed_1708.
Succinate semialdehyde <=> Succinate. Succinate semialdehyde + NAD+ + H2O <=> Succinate + NADH + H+ (R00713, EC 1.2.1.16). Catalysed by succinate-semialdehyde dehydrogenase / glutarate-semialdehyde dehydrogenase: Ssed_3929.
Succinate semialdehyde <=> Succinate. Succinate semialdehyde + NADP+ + H2O <=> Succinate + NADPH + H+ (R00714, EC 1.2.1.16, 1.2.1.79). Catalysed by succinate-semialdehyde dehydrogenase / glutarate-semialdehyde dehydrogenase: Ssed_3929.
L-Glutamate <=> L-Glutamine. 2 L-Glutamate + NADP+ <=> L-Glutamine + 2-Oxoglutarate + NADPH + H+ (R00114, EC 1.4.1.13). Catalysed by glutamate synthase (NADPH) large chain: Ssed_1126; glutamate synthase (NADPH) small chain: Ssed_1125.
L-Glutamate <=> 2-Oxoglutarate. L-Glutamate + NAD+ + H2O <=> 2-Oxoglutarate + Ammonia + NADH + H+ (R00243, EC 1.4.1.2). Catalysed by glutamate dehydrogenase: Ssed_2476.

The pathway described above: Microbial metabolism in diverse environments - Shewanella sediminis
KEGG pathway sse01120
Class: Pathway map
